00061 - Fatty acid biosynthesis in Parageobacillus thermoglucosidasius
Subsystem of Parageobacillus thermoglucosidasius NCIMB 11955 genome-scale model (HaijiaoShi/BIM), a genome-scale metabolic model of Parageobacillus thermoglucosidasius. It holds 169 reactions and 10 genes.

reaction | equation | compartment | EC | gene rule | PMID
acetyl-CoA:carbon-dioxide ligase (ADP-forming) | ATP + Acetyl-CoA + HCO3- => Malonyl-CoA + ADP + Orthophosphate | cytosol | 6.4.1.2 | G_RTMO00015 or G_RTMO02432 or G_RTMO02431 | -
Malonyl-CoA:[acyl-carrier-protein] S-malonyltransferase | Acyl-carrier + Malonyl-CoA <=> CoA + Malonyl-[acyl-carrier + H+ | cytosol | 2.3.1.85, 2.3.1.86, 2.3.1.0, 2.3.1.39, 2.3.1.- | G_RTMO12345 | -
Acyl-[acyl-carrier-protein]:malonyl-[acyl-carrier-protein] C-acyltransferase (decarboxylating) | Malonyl-[acyl-carrier + H+ + Acetyl-[acyl-carrier => Acetoacetyl-[acp] + Acyl-carrier + CO2 | cytosol | 2.3.1.180, 2.3.1.85, 2.3.1.86, 2.3.1.179, 2.3.1.-, 2.3.1.41 | G_RTMO12345 | -
acetyl-CoA:[acyl-carrier-protein] S-acetyltransferase | Acyl-carrier + Acetyl-CoA <=> CoA + Acetyl-[acyl-carrier | cytosol | 2.3.1.180, 2.3.1.85, 2.3.1.86, 2.3.1.179, 2.3.1.-, 2.3.1.38, 2.3.1.41 | G_RTMO02786 or G_RTMO02784 | -
3-oxoacyl-[acyl-carrier-protein] reductase (n-C4:0) | Acetoacetyl-[acp] + NADPH + H+ => NADP+ + (3R)-3-Hydroxybutanoyl-[acyl-carrier | cytosol | 1.1.1.100 | G_RTMO06146 | -
(3R)-3-Hydroxybutanoyl-[acyl-carrier-protein] hydro-lyase | (3R)-3-Hydroxybutanoyl-[acyl-carrier => But-2-enoyl-[acyl-carrier + H2O | cytosol | 2.3.1.85, 2.3.1.86, 2.3.1.-, 4.2.1.59 | G_RTMO12345 | -
butyryl-[acp]:NAD+ trans-2-oxidoreductase | But-2-enoyl-[acyl-carrier + NADH + H+ => Butyryl-[acp] + NAD+ | cytosol | 1.3.1.9, 2.3.1.- | G_RTMO12345 | -
butyryl-[acyl-carrier protein]:malonyl-[acyl-carrier-protein] C-acyltransferase (decarboxylating) | Butyryl-[acp] + Malonyl-[acyl-carrier + H+ => 3-Oxohexanoyl-[acp] + Acyl-carrier + CO2 | cytosol | 2.3.1.41, 2.3.1.85, 2.3.1.86, 2.3.1.179, 2.3.1.- | G_RTMO12345 | -
(3R)-3-Hydroxyhexanoyl-[acyl-carrier-protein]:NADP+ oxidoreductase | 3-Hydroxyhexanoyl-[acp] + NADP+ <=> 3-Oxohexanoyl-[acp] + NADPH + H+ | cytosol | 2.3.1.86, 2.3.1.-, 2.3.1.85, 1.1.1.100 | G_RTMO12345 | -
Enoyl-[acyl-carrier-protein] reductase (NADPH) (n-C4:0) | But-2-enoyl-[acyl-carrier + NADPH + H+ => Butyryl-[acp] + NADP+ | cytosol | 2.3.1.86 | G_RTMO12345 | -
hexanoyl-[acyl-carrier protein]:malonyl-[acyl-carrier-protein] C-acyltransferase (decarboxylating) | Hexanoyl-ACP (n-C6:0ACP) + Malonyl-[acyl-carrier + H+ => 3-Oxooctanoyl-[acp] + Acyl-carrier + CO2 | cytosol | 2.3.1.41, 2.3.1.85, 2.3.1.86, 2.3.1.179, 2.3.1.- | G_RTMO12345 | -
(3R)-3-Hydroxyoctanoyl-[acyl-carrier-protein]:NADP+ oxidoreductase | (3R)-3-Hydroxyoctanoyl-[acyl-carrier + NADP+ <=> 3-Oxooctanoyl-[acp] + NADPH + H+ | cytosol | 2.3.1.86, 2.3.1.-, 2.3.1.85, 1.1.1.100 | G_RTMO12345 | -
Octanoyl-[acyl-carrier protein]:malonyl-[acyl-carrier-protein] C-acyltransferase (decarboxylating) | Octanoyl-[acp] + Malonyl-[acyl-carrier + H+ => 3-Oxodecanoyl-[acp] + Acyl-carrier + CO2 | cytosol | 2.3.1.41, 2.3.1.85, 2.3.1.86, 2.3.1.179, 2.3.1.- | G_RTMO12345 | -
(3R)-3-Hydroxydecanoyl-[acyl-carrier-protein]:NADP+ oxidoreductase | (3R)-3-Hydroxydecanoyl-[acyl-carrier + NADP+ <=> 3-Oxodecanoyl-[acp] + NADPH + H+ | cytosol | 2.3.1.86, 2.3.1.-, 2.3.1.85, 1.1.1.100 | G_RTMO12345 | -
Decanoyl-[acyl-carrier protein]:malonyl-[acyl-carrier-protein] C-acyltransferase (decarboxylating) | Decanoyl-[acp] + Malonyl-[acyl-carrier + H+ => 3-Oxododecanoyl-[acp] + Acyl-carrier + CO2 | cytosol | 2.3.1.41, 2.3.1.85, 2.3.1.86, 2.3.1.179, 2.3.1.- | G_RTMO12345 | -
(3R)-3-Hydroxydodecanoyl-[acyl-carrier-protein]:NADP+ oxidoreductase | (R)-3-Hydroxydodecanoyl-[acp] + NADP+ <=> 3-Oxododecanoyl-[acp] + NADPH + H+ | cytosol | 2.3.1.86, 2.3.1.-, 2.3.1.85, 1.1.1.100 | G_RTMO12345 | -
dodecanoyl-[acyl-carrier-protein]:malonyl-[acyl-carrier-protein] C-acyltransferase (decarboxylating) | Dodecanoyl-[acyl-carrier + Malonyl-[acyl-carrier + H+ => Acyl-carrier + 5-Hydroxy-2,4-dioxopentanoate + CO2 | cytosol | 2.3.1.41, 2.3.1.85, 2.3.1.86, 2.3.1.179, 2.3.1.- | G_RTMO12345 | -
(3R)-3-Hydroxytetradecanoyl-[acyl-carrier-protein]:NADP+ oxidoreductase | (3R)-3-Hydroxytetradecanoyl-[acyl-carrier + NADP+ <=> 5-Hydroxy-2,4-dioxopentanoate + NADPH + H+ | cytosol | 2.3.1.86, 2.3.1.-, 2.3.1.85, 1.1.1.100 | G_RTMO12345 | -
Tetradecanoyl-[acyl-carrier protein]:malonyl-[acyl-carrier-protein] C-acyltransferase (decarboxylating) | Tetradecanoyl-[acp] + Malonyl-[acyl-carrier + H+ => 3-Oxohexadecanoyl-[acp] + Acyl-carrier + CO2 | cytosol | 2.3.1.41, 2.3.1.85, 2.3.1.86, 2.3.1.179, 2.3.1.- | G_RTMO12345 | -
(3R)-3-Hydroxypalmitoyl-[acyl-carrier-protein]:NADP+ oxidoreductase | (3R)-3-Hydroxypalmitoyl-[acyl-carrier + NADP+ <=> 3-Oxohexadecanoyl-[acp] + NADPH + H+ | cytosol | 2.3.1.86, 2.3.1.-, 2.3.1.85, 1.1.1.100 | G_RTMO12345 | -
beta-ketoacyl-[acyl-carrier-protein] synthase I | Hexadecanoyl-[acp] + Malonyl-[acyl-carrier + H+ => 3-Oxostearoyl-[acp] + Acyl-carrier + CO2 | cytosol | 2.3.1.41, 2.3.1.179, 2.3.1.199, 2.3.1.- | G_RTMO12345 | -
L-xylulose reductase | 3-Oxostearoyl-[acp] + NADPH + H+ <=> 3-Hydroxyoctadecanoyl-[acp] + NADP+ | cytosol | 1.1.1.100, 2.3.1.- | G_RTMO12345 | -
3-hydroxyacyl-[acyl-carrier-protein] dehydratase (n-C18:0) | 3-Hydroxyoctadecanoyl-[acp] => (2E)-Octadecenoyl-[acp] + H2O | cytosol | 4.2.1.61, 4.2.1.-, 2.3.1.- | G_RTMO12345 | -
octadecanoyl-[acp]:NAD+ trans-2-oxidoreductase | (2E)-Octadecenoyl-[acp] + NADH + H+ => Octadecanoyl-[acyl-carrier protein] + NAD+ | cytosol | 1.3.1.9, 1.3.1.-, 2.3.1.- | G_RTMO12345 | -
Enoyl-[acyl-carrier-protein] reductase (NADPH) (n-C18:0) | (2E)-Octadecenoyl-[acp] + NADPH + H+ => Octadecanoyl-[acyl-carrier protein] + NADP+ | cytosol | 1.3.1.10 | G_RTMO12345 | -
Beta-ketoacyl-ACP synthase (2) | Acetyl-CoA + Malonyl-[acyl-carrier + H+ => Acetoacetyl-[acp] + CoA + CO2 | cytosol | 2.3.1.180 | G_RTMO06147 | -
3-oxopentanoyl-[acyl-carrier-protein] synthase (n-C5:0) | Malonyl-[acyl-carrier + H+ + Propionyl-ACP => Acyl-carrier + CO2 + 3-oxopentanoyl-ACP | cytosol | - | G_RTMO12345 | -
3-oxoacyl-[acyl-carrier-protein] reductase (n-C5:0) | NADPH + H+ + 3-oxopentanoyl-ACP => NADP+ + 3-Hydroxypentanoyl-[acp] | cytosol | - | G_RTMO12345 | -
3-hydroxyacyl-[acyl-carrier-protein] dehydratase (n-C5:0) | 3-Hydroxypentanoyl-[acp] => H2O + Trans-Pent-2-enoyl-[acyl-carrier protein] | cytosol | - | G_RTMO12345 | -
pentanoyl-[acp]:NAD+ trans-2-oxidoreductase | NADH + H+ + Trans-Pent-2-enoyl-[acyl-carrier protein] => NAD+ + pentanoyl-ACP(n-C5:0ACP) | cytosol | - | G_RTMO12345 | -
3-oxoheptanoyl-[acyl-carrier-protein] synthase (n-C7:0) | Malonyl-[acyl-carrier + H+ + pentanoyl-ACP(n-C5:0ACP) => Acyl-carrier + CO2 + 3-oxoheptanoyl-ACP | cytosol | - | G_RTMO12345 | -
3-oxoacyl-[acyl-carrier-protein] reductase (n-C7:0) | NADPH + H+ + 3-oxoheptanoyl-ACP => NADP+ + 3-Hydroxyheptanoyl-[acp] | cytosol | - | G_RTMO12345 | -
3-hydroxyacyl-[acyl-carrier-protein] dehydratase (n-C7:0) | 3-Hydroxyheptanoyl-[acp] => H2O + Trans-Hept-2-enoyl-[acyl-carrier protein] | cytosol | - | G_RTMO12345 | -
heptanoyl-[acp]:NAD+ trans-2-oxidoreductase | NADH + H+ + Trans-Hept-2-enoyl-[acyl-carrier protein] => NAD+ + heptanoyl-ACP(n-C7:0ACP) | cytosol | - | G_RTMO12345 | -
3-oxononanoyl-[acyl-carrier-protein] synthase (n-C9:0) | Malonyl-[acyl-carrier + H+ + heptanoyl-ACP(n-C7:0ACP) => Acyl-carrier + CO2 + 3-oxononanoyl-ACP | cytosol | - | G_RTMO12345 | -
3-oxoacyl-[acyl-carrier-protein] reductase (n-C9:0) | NADPH + H+ + 3-oxononanoyl-ACP => NADP+ + 3-Hydroxynonanoyl-[acp] | cytosol | - | G_RTMO12345 | -
3-hydroxyacyl-[acyl-carrier-protein] dehydratase (n-C9:0) | 3-Hydroxynonanoyl-[acp] => H2O + Trans-Non-2-enoyl-[acyl-carrier protein] | cytosol | - | G_RTMO12345 | -
nonanoyl-[acp]:NAD+ trans-2-oxidoreductase | NADH + H+ + Trans-Non-2-enoyl-[acyl-carrier protein] => NAD+ + nonanoyl-ACP(n-C9:0ACP) | cytosol | - | G_RTMO12345 | -
3-oxoundecanoyl-[acyl-carrier-protein] synthase (n-C11:0) | Malonyl-[acyl-carrier + H+ + nonanoyl-ACP(n-C9:0ACP) => Acyl-carrier + CO2 + 3-oxoundecanoyl-ACP | cytosol | - | G_RTMO12345 | -
3-oxoacyl-[acyl-carrier-protein] reductase (n-C11:0) | NADPH + H+ + 3-oxoundecanoyl-ACP => NADP+ + 3-Hydroxyundecanoyl-[acp] | cytosol | - | G_RTMO12345 | -
3-hydroxyacyl-[acyl-carrier-protein] dehydratase (n-C11:0) | 3-Hydroxyundecanoyl-[acp] => H2O + Trans-Undec-2-enoyl-[acyl-carrier protein] | cytosol | - | G_RTMO12345 | -
Undecanoyl-[acp]:NAD+ trans-2-oxidoreductase | NADH + H+ + Trans-Undec-2-enoyl-[acyl-carrier protein] => NAD+ + Undecanoyl-ACP(n-C11:0ACP) | cytosol | - | G_RTMO12345 | -
3-oxotridecanoyl-[acyl-carrier-protein] synthase (n-C13:0) | Malonyl-[acyl-carrier + H+ + Undecanoyl-ACP(n-C11:0ACP) => Acyl-carrier + CO2 + 3-oxotridecanoyl-ACP | cytosol | - | G_RTMO12345 | -
3-oxoacyl-[acyl-carrier-protein] reductase (n-C13:0) | NADPH + H+ + 3-oxotridecanoyl-ACP => NADP+ + 3-Hydroxytridecanoyl-[acp] | cytosol | - | G_RTMO12345 | -
3-hydroxyacyl-[acyl-carrier-protein] dehydratase (n-C13:0) | 3-Hydroxytridecanoyl-[acp] => H2O + Trans-Tridec-2-enoyl-[acyl-carrier protein] | cytosol | - | G_RTMO12345 | -
Tridecanoyl-[acp]:NAD+ trans-2-oxidoreductase | NADH + H+ + Trans-Tridec-2-enoyl-[acyl-carrier protein] => NAD+ + Tridecanoyl-ACP(n-C13:0ACP) | cytosol | - | G_RTMO12345 | -
3-oxopentadecanoyl-[acyl-carrier-protein] synthase (n-C15:0) | Malonyl-[acyl-carrier + H+ + Tridecanoyl-ACP(n-C13:0ACP) => Acyl-carrier + CO2 + 3-oxopentadecanoyl-ACP | cytosol | - | G_RTMO12345 | -
3-oxoacyl-[acyl-carrier-protein] reductase (n-C15:0) | NADPH + H+ + 3-oxopentadecanoyl-ACP => NADP+ + 3-Hydroxypentadecanoyl-[acp] | cytosol | - | G_RTMO12345 | -
3-hydroxyacyl-[acyl-carrier-protein] dehydratase (n-C15:0) | 3-Hydroxypentadecanoyl-[acp] => H2O + Trans-Pentadec-2-enoyl-[acyl-carrier protein] | cytosol | - | G_RTMO12345 | -
Pentadecanoyl-[acp]:NAD+ trans-2-oxidoreductase | NADH + H+ + Trans-Pentadec-2-enoyl-[acyl-carrier protein] => NAD+ + Pentadecanoyl-ACP(n-C15:0ACP) | cytosol | - | G_RTMO12345 | -
3-oxoheptadecanoyl-[acyl-carrier-protein] synthase (n-C17:0) | Malonyl-[acyl-carrier + H+ + Pentadecanoyl-ACP(n-C15:0ACP) => Acyl-carrier + CO2 + 3-oxoheptadecnoyl-ACP | cytosol | - | G_RTMO12345 | -
3-oxoacyl-[acyl-carrier-protein] reductase (n-C17:0) | NADPH + H+ + 3-oxoheptadecnoyl-ACP => NADP+ + 3-Hydroxyheptadecanoyl-[acp] | cytosol | - | G_RTMO12345 | -
3-hydroxyacyl-[acyl-carrier-protein] dehydratase (n-C17:0) | 3-Hydroxyheptadecanoyl-[acp] => H2O + Trans-Heptadec-2-enoyl-[acyl-carrier protein] | cytosol | - | G_RTMO12345 | -
Heptadecanoyl-[acp]:NAD+ trans-2-oxidoreductase | NADH + H+ + Trans-Heptadec-2-enoyl-[acyl-carrier protein] => NAD+ + Heptadecanoyl-ACP(n-C17:0ACP) | cytosol | - | G_RTMO12345 | -
Heptadecanoyl-[acp]:NADP+ trans-2-oxidoreductase | NADPH + H+ + Trans-Heptadec-2-enoyl-[acyl-carrier protein] => NADP+ + Heptadecanoyl-ACP(n-C17:0ACP) | cytosol | - | G_RTMO12345 | -
Pentadecanoyl-[acp]:NADP+ trans-2-oxidoreductase | NADPH + H+ + Trans-Pentadec-2-enoyl-[acyl-carrier protein] => NADP+ + Pentadecanoyl-ACP(n-C15:0ACP) | cytosol | - | G_RTMO12345 | -
Tridecanoyl-[acp]:NADP+ trans-2-oxidoreductase | NADPH + H+ + Trans-Tridec-2-enoyl-[acyl-carrier protein] => NADP+ + Tridecanoyl-ACP(n-C13:0ACP) | cytosol | - | G_RTMO12345 | -
Undecanoyl-[acp]:NADP+ trans-2-oxidoreductase | NADPH + H+ + Trans-Undec-2-enoyl-[acyl-carrier protein] => NADP+ + Undecanoyl-ACP(n-C11:0ACP) | cytosol | - | G_RTMO12345 | -
nonanoyl-[acp]:NADP+ trans-2-oxidoreductase | NADPH + H+ + Trans-Non-2-enoyl-[acyl-carrier protein] => NADP+ + nonanoyl-ACP(n-C9:0ACP) | cytosol | - | G_RTMO12345 | -
heptanoyl-[acp]:NADP+ trans-2-oxidoreductase | NADPH + H+ + Trans-Hept-2-enoyl-[acyl-carrier protein] => NADP+ + heptanoyl-ACP(n-C7:0ACP) | cytosol | - | G_RTMO12345 | -
pentanoyl-[acp]:NADp+ trans-2-oxidoreductase | NADPH + H+ + Trans-Pent-2-enoyl-[acyl-carrier protein] => NADP+ + pentanoyl-ACP(n-C5:0ACP) | cytosol | - | G_RTMO12345 | -
3-oxo2methylhexanoyl-[acyl-carrier-protein] synthase (anteiso-C7:0) | Malonyl-[acyl-carrier + H+ + 2-methylbutanoyl-ACP => Acyl-carrier + CO2 + 3-oxo2methylhexanoyl-ACP | cytosol | - | G_RTMO12345 | -
3-oxo-methyl-acyl-[acyl-carrier-protein] reductase (anteiso-C7:0) | NADPH + H+ + 3-oxo2methylhexanoyl-ACP => NADP+ + 3-Hydroxy-2-methylhexanoyl-[acp] | cytosol | - | G_RTMO12345 | -
3-hydroxy-methylacyl-[acyl-carrier-protein] dehydratase (anteiso-C7:0) | 3-Hydroxy-2-methylhexanoyl-[acp] => H2O + Trans-2-methylhex-2-enoyl-[acyl-carrier protein] | cytosol | - | G_RTMO12345 | -
2-Methyl-Hexanoyl-[acp]:NAD+ trans-2-oxidoreductase | NADH + H+ + Trans-2-methylhex-2-enoyl-[acyl-carrier protein] => NAD+ + 2methyl-hexanoyl-ACP(anteiso-C7:0ACP) | cytosol | - | G_RTMO12345 | -
3-oxo2methyloctanoyl-[acyl-carrier-protein] synthase (anteiso-C9:0) | Malonyl-[acyl-carrier + H+ + 2methyl-hexanoyl-ACP(anteiso-C7:0ACP) => Acyl-carrier + CO2 + 3-oxo2methyloctanoyl-ACP | cytosol | - | G_RTMO12345 | -
3-oxo-methyl-acyl-[acyl-carrier-protein] reductase (anteiso-C9:0) | NADPH + H+ + 3-oxo2methyloctanoyl-ACP => NADP+ + 3-Hydroxy-2-methyloctanoyl-[acp] | cytosol | - | G_RTMO12345 | -
3-hydroxy-methylacyl-[acyl-carrier-protein] dehydratase (anteiso-C9:0) | 3-Hydroxy-2-methyloctanoyl-[acp] => H2O + Trans-2-methyloct-2-enoyl-[acyl-carrier protein] | cytosol | - | G_RTMO12345 | -
2-Methyl-Octanoyl-[acp]:NAD+ trans-2-oxidoreductase | NADH + H+ + Trans-2-methyloct-2-enoyl-[acyl-carrier protein] => NAD+ + 2methyl-octanoyl-ACP(anteiso-C9:0ACP) | cytosol | - | G_RTMO12345 | -
3-oxo2methyldecanoyl-[acyl-carrier-protein] synthase (anteiso-C11:0) | Malonyl-[acyl-carrier + H+ + 2methyl-octanoyl-ACP(anteiso-C9:0ACP) => Acyl-carrier + CO2 + 3-oxo2methyldecanoyl-ACP | cytosol | - | G_RTMO12345 | -
3-oxo-methyl-acyl-[acyl-carrier-protein] reductase (anteiso-C11:0) | NADPH + H+ + 3-oxo2methyldecanoyl-ACP => NADP+ + 3-Hydroxy-2-methyldecanoyl-[acp] | cytosol | - | G_RTMO12345 | -
3-hydroxy-methylacyl-[acyl-carrier-protein] dehydratase (anteiso-C11:0) | 3-Hydroxy-2-methyldecanoyl-[acp] => H2O + Trans-2-methyldec-2-enoyl-[acyl-carrier protein] | cytosol | - | G_RTMO12345 | -
2-Methyl-Decanoyl-[acp]:NAD+ trans-2-oxidoreductase | NADH + H+ + Trans-2-methyldec-2-enoyl-[acyl-carrier protein] => NAD+ + 2methyl-decanoyl-ACP(anteiso-C11:0ACP) | cytosol | - | G_RTMO12345 | -
3-oxo2methyldodecanoyl-[acyl-carrier-protein] synthase (anteiso-C13:0) | Malonyl-[acyl-carrier + H+ + 2methyl-decanoyl-ACP(anteiso-C11:0ACP) => Acyl-carrier + CO2 + 3-oxo2methyldodecanoyl-ACP | cytosol | - | G_RTMO12345 | -
3-oxo-methyl-acyl-[acyl-carrier-protein] reductase (anteiso-C13:0) | NADPH + H+ + 3-oxo2methyldodecanoyl-ACP => NADP+ + 3-Hydroxy-2-methyldodecanoyl-[acp] | cytosol | - | G_RTMO12345 | -
3-hydroxy-methylacyl-[acyl-carrier-protein] dehydratase (anteiso-C13:0) | 3-Hydroxy-2-methyldodecanoyl-[acp] => H2O + Trans-2-methyldodec-2-enoyl-[acyl-carrier protein] | cytosol | - | G_RTMO12345 | -
2-Methyl-Dodecanoyl-[acp]:NAD+ trans-2-oxidoreductase | NADH + H+ + Trans-2-methyldodec-2-enoyl-[acyl-carrier protein] => NAD+ + 2methyl-dodecanoyl-ACP(anteiso-C13:0ACP) | cytosol | - | G_RTMO12345 | -
3-oxo2methyltetradecanoyl-[acyl-carrier-protein] synthase (anteiso-C15:0) | Malonyl-[acyl-carrier + H+ + 2methyl-dodecanoyl-ACP(anteiso-C13:0ACP) => Acyl-carrier + CO2 + 3-oxo2methyltetradecanoyl-ACP | cytosol | - | G_RTMO12345 | -
3-oxo-methyl-acyl-[acyl-carrier-protein] reductase (anteiso-C15:0) | NADPH + H+ + 3-oxo2methyltetradecanoyl-ACP => NADP+ + 3-Hydroxy-2-methyltetradecanoyl-[acp] | cytosol | - | G_RTMO12345 | -
3-hydroxy-methylacyl-[acyl-carrier-protein] dehydratase (anteiso-C15:0) | 3-Hydroxy-2-methyltetradecanoyl-[acp] => H2O + Trans-2-methyltetradec-2-enoyl-[acyl-carrier protein] | cytosol | - | G_RTMO12345 | -
2-Methyl-Tetradecanoyl-[acp]:NAD+ trans-2-oxidoreductase | NADH + H+ + Trans-2-methyltetradec-2-enoyl-[acyl-carrier protein] => NAD+ + 2methyl-tetradecanoyl-ACP(anteiso-C15:0ACP) | cytosol | - | G_RTMO12345 | -
3-oxo2methylhexadecanoyl-[acyl-carrier-protein] synthase (anteiso-C17:0) | Malonyl-[acyl-carrier + H+ + 2methyl-tetradecanoyl-ACP(anteiso-C15:0ACP) => Acyl-carrier + CO2 + 3-oxo2methylhexadecanoyl-ACP | cytosol | - | G_RTMO12345 | -
3-oxo-methyl-acyl-[acyl-carrier-protein] reductase (anteiso-C17:0) | NADPH + H+ + 3-oxo2methylhexadecanoyl-ACP => NADP+ + 3-Hydroxy-2-methylhexadecanoyl-[acp] | cytosol | - | G_RTMO12345 | -
3-hydroxy-methylacyl-[acyl-carrier-protein] dehydratase (anteiso-C17:0) | 3-Hydroxy-2-methylhexadecanoyl-[acp] => H2O + Trans-2-methylhexadec-2-enoyl-[acyl-carrier protein] | cytosol | - | G_RTMO12345 | -
2-Methyl-Hexadecanoyl-[acp]:NAD+ trans-2-oxidoreductase | NADH + H+ + Trans-2-methylhexadec-2-enoyl-[acyl-carrier protein] => NAD+ + 2methyl-hexadecanoyl-ACP(anteiso-C17:0ACP) | cytosol | - | G_RTMO12345 | -
2-Methyl-Hexadecanoyl-[acp]:NADp+ trans-2-oxidoreductase | NADPH + H+ + Trans-2-methylhexadec-2-enoyl-[acyl-carrier protein] => NADP+ + 2methyl-hexadecanoyl-ACP(anteiso-C17:0ACP) | cytosol | - | G_RTMO12345 | -
2-Methyl-Tetradecanoyl-[acp]:NADp+ trans-2-oxidoreductase | NADPH + H+ + Trans-2-methyltetradec-2-enoyl-[acyl-carrier protein] => NADP+ + 2methyl-tetradecanoyl-ACP(anteiso-C15:0ACP) | cytosol | - | G_RTMO12345 | -
2-Methyl-Dodecanoyl-[acp]:NADp+ trans-2-oxidoreductase | NADPH + H+ + Trans-2-methyldodec-2-enoyl-[acyl-carrier protein] => NADP+ + 2methyl-dodecanoyl-ACP(anteiso-C13:0ACP) | cytosol | - | G_RTMO12345 | -
2-Methyl-Decanoyl-[acp]:NADp+ trans-2-oxidoreductase | NADPH + H+ + Trans-2-methyldec-2-enoyl-[acyl-carrier protein] => NADP+ + 2methyl-decanoyl-ACP(anteiso-C11:0ACP) | cytosol | - | G_RTMO12345 | -
2-Methyl-Octanoyl-[acp]:NADp+ trans-2-oxidoreductase | NADPH + H+ + Trans-2-methyloct-2-enoyl-[acyl-carrier protein] => NADP+ + 2methyl-octanoyl-ACP(anteiso-C9:0ACP) | cytosol | - | G_RTMO12345 | -
2-Methyl-Hexanoyl-[acp]:NADp+ trans-2-oxidoreductase | NADPH + H+ + Trans-2-methylhex-2-enoyl-[acyl-carrier protein] => NADP+ + 2methyl-hexanoyl-ACP(anteiso-C7:0ACP) | cytosol | - | G_RTMO12345 | -
3-oxo3methylhexanoyl-[acyl-carrier-protein] synthase (iso-C7:0) | Malonyl-[acyl-carrier + H+ + 3-Methylbutanoyl-ACP => Acyl-carrier + CO2 + 3-oxo3methylhexanoyl-ACP | cytosol | - | G_RTMO12345 | -
3-oxo-3-methyl-acyl-[acyl-carrier-protein] reductase (iso-C7:0) | NADPH + H+ + 3-oxo3methylhexanoyl-ACP => NADP+ + 3-Hydroxy-3-methylhexanoyl-[acp] | cytosol | - | G_RTMO12345 | -
3-hydroxy-3-methylacyl-[acyl-carrier-protein] dehydratase (iso-C7:0) | 3-Hydroxy-3-methylhexanoyl-[acp] => H2O + Trans-3-methylhex-2-enoyl-[acyl-carrier protein] | cytosol | - | G_RTMO12345 | -
3-Methyl-Hexanoyl-[acp]:NAD+ trans-2-oxidoreductase | NADH + H+ + Trans-3-methylhex-2-enoyl-[acyl-carrier protein] => NAD+ + 3-methyl-hexanoyl-ACP(iso-C7:0ACP) | cytosol | - | G_RTMO12345 | -
3-oxo3methyloctanoyl-[acyl-carrier-protein] synthase (iso-C9:0) | Malonyl-[acyl-carrier + H+ + 3-methyl-hexanoyl-ACP(iso-C7:0ACP) => Acyl-carrier + CO2 + 3-oxo3methyloctanoyl-ACP | cytosol | - | G_RTMO12345 | -
3-oxo-3-methyl-acyl-[acyl-carrier-protein] reductase (iso-C9:0) | NADPH + H+ + 3-oxo3methyloctanoyl-ACP => NADP+ + 3-Hydroxy-3-methyloctanoyl-[acp] | cytosol | - | G_RTMO12345 | -
3-hydroxy-3-methylacyl-[acyl-carrier-protein] dehydratase (iso-C9:0) | 3-Hydroxy-3-methyloctanoyl-[acp] => H2O + Trans-3-methyloct-2-enoyl-[acyl-carrier protein] | cytosol | - | G_RTMO12345 | -
3-Methyl-Octanoyl-[acp]:NAD+ trans-2-oxidoreductase | NADH + H+ + Trans-3-methyloct-2-enoyl-[acyl-carrier protein] => NAD+ + 3-methyl-octanoyl-ACP(iso-C9:0ACP) | cytosol | - | G_RTMO12345 | -
3-oxo3methyldecanoyl-[acyl-carrier-protein] synthase (iso-C11:0) | Malonyl-[acyl-carrier + H+ + 3-methyl-octanoyl-ACP(iso-C9:0ACP) => Acyl-carrier + CO2 + 3-oxo3methyldecanoyl-ACP | cytosol | - | G_RTMO12345 | -
3-oxo-3-methyl-acyl-[acyl-carrier-protein] reductase (iso-C11:0) | NADPH + H+ + 3-oxo3methyldecanoyl-ACP => NADP+ + 3-Hydroxy-3-methyldecanoyl-[acp] | cytosol | - | G_RTMO12345 | -
3-hydroxy-3-methylacyl-[acyl-carrier-protein] dehydratase (iso-C11:0) | 3-Hydroxy-3-methyldecanoyl-[acp] => H2O + Trans-3-methyldec-2-enoyl-[acyl-carrier protein] | cytosol | - | G_RTMO12345 | -
3-Methyl-Decanoyl-[acp]:NAD+ trans-2-oxidoreductase | NADH + H+ + Trans-3-methyldec-2-enoyl-[acyl-carrier protein] => NAD+ + 3-methyl-decanoyl-ACP(iso-C11:0ACP) | cytosol | - | G_RTMO12345 | -
3-oxo3methyldodecanoyl-[acyl-carrier-protein] synthase (iso-C13:0) | Malonyl-[acyl-carrier + H+ + 3-methyl-decanoyl-ACP(iso-C11:0ACP) => Acyl-carrier + CO2 + 3-oxo3methyldodecanoyl-ACP | cytosol | - | G_RTMO12345 | -
3-oxo-3-methyl-acyl-[acyl-carrier-protein] reductase (iso-C13:0) | NADPH + H+ + 3-oxo3methyldodecanoyl-ACP => NADP+ + 3-Hydroxy-3-methyldodecanoyl-[acp] | cytosol | - | G_RTMO12345 | -
3-hydroxy-3-methylacyl-[acyl-carrier-protein] dehydratase (iso-C13:0) | 3-Hydroxy-3-methyldodecanoyl-[acp] => H2O + Trans-3-methyldodec-2-enoyl-[acyl-carrier protein] | cytosol | - | G_RTMO12345 | -
3-Methyl-Dodecanoyl-[acp]:NAD+ trans-2-oxidoreductase | NADH + H+ + Trans-3-methyldodec-2-enoyl-[acyl-carrier protein] => NAD+ + 3-methyl-dodecanoyl-ACP(iso-C13:0ACP) | cytosol | - | G_RTMO12345 | -
3-oxo3methyltetradecanoyl-[acyl-carrier-protein] synthase (iso-C15:0) | Malonyl-[acyl-carrier + H+ + 3-methyl-dodecanoyl-ACP(iso-C13:0ACP) => Acyl-carrier + CO2 + 3-oxo3methyltetradecanoyl-ACP | cytosol | - | G_RTMO12345 | -
3-oxo-3-methyl-acyl-[acyl-carrier-protein] reductase (iso-C15:0) | NADPH + H+ + 3-oxo3methyltetradecanoyl-ACP => NADP+ + 3-Hydroxy-3-methyltetradecanoyl-[acp] | cytosol | - | G_RTMO12345 | -
3-hydroxy-3-methylacyl-[acyl-carrier-protein] dehydratase (iso-C15:0) | 3-Hydroxy-3-methyltetradecanoyl-[acp] => H2O + Trans-3-methyltetradec-2-enoyl-[acyl-carrier protein] | cytosol | - | G_RTMO12345 | -
3-Methyl-Tetradecanoyl-[acp]:NAD+ trans-2-oxidoreductase | NADH + H+ + Trans-3-methyltetradec-2-enoyl-[acyl-carrier protein] => NAD+ + 3-methyl-tetradecanoyl-ACP(iso-C15:0ACP) | cytosol | - | G_RTMO12345 | -
3-oxo3methylhexadecanoyl-[acyl-carrier-protein] synthase (iso-C17:0) | Malonyl-[acyl-carrier + H+ + 3-methyl-tetradecanoyl-ACP(iso-C15:0ACP) => Acyl-carrier + CO2 + 3-oxo3methylhexadecanoyl-ACP | cytosol | - | G_RTMO12345 | -
3-oxo-3-methyl-acyl-[acyl-carrier-protein] reductase (iso-C17:0) | NADPH + H+ + 3-oxo3methylhexadecanoyl-ACP => NADP+ + 3-Hydroxy-3-methylhexadecanoyl-[acp] | cytosol | - | G_RTMO12345 | -
3-hydroxy-3-methylacyl-[acyl-carrier-protein] dehydratase (iso-C17:0) | 3-Hydroxy-3-methylhexadecanoyl-[acp] => H2O + Trans-3-methylhexadec-2-enoyl-[acyl-carrier protein] | cytosol | - | G_RTMO12345 | -
3-Methyl-Hexadecanoyl-[acp]:NAD+ trans-2-oxidoreductase | NADH + H+ + Trans-3-methylhexadec-2-enoyl-[acyl-carrier protein] => NAD+ + 3-methyl-hexadecanoyl-ACP(iso-C17:0ACP) | cytosol | - | G_RTMO12345 | -
3-Methyl-Hexadecanoyl-[acp]:NADp+ trans-2-oxidoreductase | NADPH + H+ + Trans-3-methylhexadec-2-enoyl-[acyl-carrier protein] => NADP+ + 3-methyl-hexadecanoyl-ACP(iso-C17:0ACP) | cytosol | - | G_RTMO12345 | -
3-Methyl-Tetradecanoyl-[acp]:NADp+ trans-2-oxidoreductase | NADPH + H+ + Trans-3-methyltetradec-2-enoyl-[acyl-carrier protein] => NADP+ + 3-methyl-tetradecanoyl-ACP(iso-C15:0ACP) | cytosol | - | G_RTMO12345 | -
3-Methyl-Dodecanoyl-[acp]:NADp+ trans-2-oxidoreductase | NADPH + H+ + Trans-3-methyldodec-2-enoyl-[acyl-carrier protein] => NADP+ + 3-methyl-dodecanoyl-ACP(iso-C13:0ACP) | cytosol | - | G_RTMO12345 | -
3-Methyl-Decanoyl-[acp]:NADp+ trans-2-oxidoreductase | NADPH + H+ + Trans-3-methyldec-2-enoyl-[acyl-carrier protein] => NADP+ + 3-methyl-decanoyl-ACP(iso-C11:0ACP) | cytosol | - | G_RTMO12345 | -
3-Methyl-Octanoyl-[acp]:NADp+ trans-2-oxidoreductase | NADPH + H+ + Trans-3-methyloct-2-enoyl-[acyl-carrier protein] => NADP+ + 3-methyl-octanoyl-ACP(iso-C9:0ACP) | cytosol | - | G_RTMO12345 | -
3-Methyl-Hexanoyl-[acp]:NADp+ trans-2-oxidoreductase | NADPH + H+ + Trans-3-methylhex-2-enoyl-[acyl-carrier protein] => NADP+ + 3-methyl-hexanoyl-ACP(iso-C7:0ACP) | cytosol | - | G_RTMO12345 | -
3-oxo-2-Methylpentanoyl-[acyl-carrier-protein] synthase (iso-C6:0) | Malonyl-[acyl-carrier + H+ + 2-Methylpropanoyl-ACP => Acyl-carrier + CO2 + 3-oxo-2-methylpentanoyl-ACP | cytosol | - | G_RTMO12345 | -
3-oxo-2-methylacyl-[acyl-carrier-protein] reductase (iso-C6:0) | NADPH + H+ + 3-oxo-2-methylpentanoyl-ACP => NADP+ + 3-Hydroxy-2-methylpentanoyl-[acp] | cytosol | - | G_RTMO12345 | -
3-hydroxy-2-methyl-acyl-[acyl-carrier-protein] dehydratase (iso-C6:0) | 3-Hydroxy-2-methylpentanoyl-[acp] => H2O + Trans-2-methyl-Pent-2-enoyl-[acyl-carrier protein] | cytosol | - | G_RTMO12345 | -
2-methyl-pentanoyl-[acp]:NAD+ trans-2-oxidoreductase | NADH + H+ + Trans-2-methyl-Pent-2-enoyl-[acyl-carrier protein] => NAD+ + 2-methyl-pentanoyl-ACP(iso-C65:0ACP) | cytosol | - | G_RTMO12345 | -
3-oxo-2-methylheptanoyl-[acyl-carrier-protein] synthase (iso-C8:0) | Malonyl-[acyl-carrier + H+ + 2-methyl-pentanoyl-ACP(iso-C65:0ACP) => Acyl-carrier + CO2 + 3-oxo-2-methylheptanoyl-ACP | cytosol | - | G_RTMO12345 | -
3-oxoacyl-[acyl-carrier-protein] reductase (iso-C8:0) | NADPH + H+ + 3-oxo-2-methylheptanoyl-ACP => NADP+ + 3-Hydroxy-2-methyl-heptanoyl-[acp] | cytosol | - | G_RTMO12345 | -
3-hydroxyacyl-[acyl-carrier-protein] dehydratase (iso-C8:0) | 3-Hydroxy-2-methyl-heptanoyl-[acp] => H2O + Trans-2-methyl-Hept-2-enoyl-[acyl-carrier protein] | cytosol | - | G_RTMO12345 | -
2-methyl-heptanoyl-[acp]:NAD+ trans-2-oxidoreductase | NADH + H+ + Trans-2-methyl-Hept-2-enoyl-[acyl-carrier protein] => NAD+ + 2-methyl-heptanoyl-ACP(iso-C8:0ACP) | cytosol | - | G_RTMO12345 | -
3-oxo-2-methyl-nonanoyl-[acyl-carrier-protein] synthase (iso-C10:0) | Malonyl-[acyl-carrier + H+ + 2-methyl-heptanoyl-ACP(iso-C8:0ACP) => Acyl-carrier + CO2 + 3-oxo-2-methyl-nonanoyl-ACP | cytosol | - | G_RTMO12345 | -
3-oxoacyl-[acyl-carrier-protein] reductase (iso-C10:0) | NADPH + H+ + 3-oxo-2-methyl-nonanoyl-ACP => NADP+ + 3-Hydroxy-2-methyl-nonanoyl-[acp] | cytosol | - | G_RTMO12345 | -
3-hydroxyacyl-[acyl-carrier-protein] dehydratase (iso-C10:0) | 3-Hydroxy-2-methyl-nonanoyl-[acp] => H2O + Trans-2-methyl-Non-2-enoyl-[acyl-carrier protein] | cytosol | - | G_RTMO12345 | -
2-methylnonanoyl-[acp]:NAD+ trans-2-oxidoreductase | NADH + H+ + Trans-2-methyl-Non-2-enoyl-[acyl-carrier protein] => NAD+ + 2-methyl-nonanoyl-ACP(iso-C10:0ACP) | cytosol | - | G_RTMO12345 | -
3-oxo-2-methyl-undecanoyl-[acyl-carrier-protein] synthase (iso-C12:0) | Malonyl-[acyl-carrier + H+ + 2-methyl-nonanoyl-ACP(iso-C10:0ACP) => Acyl-carrier + CO2 + 3-oxo-2-methyl-undecanoyl-ACP | cytosol | - | G_RTMO12345 | -
3-oxoacyl-[acyl-carrier-protein] reductase (iso-C12:0) | NADPH + H+ + 3-oxo-2-methyl-undecanoyl-ACP => NADP+ + 3-Hydroxy-2-methyl-undecanoyl-[acp] | cytosol | - | G_RTMO12345 | -
3-hydroxyacyl-[acyl-carrier-protein] dehydratase (iso-C12:0) | 3-Hydroxy-2-methyl-undecanoyl-[acp] => H2O + Trans-2-methyl-Undec-2-enoyl-[acyl-carrier protein] | cytosol | - | G_RTMO12345 | -
2-methyl-Undecanoyl-[acp]:NAD+ trans-2-oxidoreductase | NADH + H+ + Trans-2-methyl-Undec-2-enoyl-[acyl-carrier protein] => NAD+ + 2-Methyl-Undecanoyl-ACP(iso-C12:0ACP) | cytosol | - | G_RTMO12345 | -
3-oxo-2-methyl-tridecanoyl-[acyl-carrier-protein] synthase (iso-C15:0) | Malonyl-[acyl-carrier + H+ + 2-Methyl-Undecanoyl-ACP(iso-C12:0ACP) => Acyl-carrier + CO2 + 3-oxo-2-methyltridecanoyl-ACP | cytosol | - | G_RTMO12345 | -
3-oxoacyl-[acyl-carrier-protein] reductase (iso-C14:0) | NADPH + H+ + 3-oxo-2-methyltridecanoyl-ACP => NADP+ + 3-Hydroxy-2-methyl-tridecanoyl-[acp] | cytosol | - | G_RTMO12345 | -
3-hydroxyacyl-[acyl-carrier-protein] dehydratase (iso-C14:0) | 3-Hydroxy-2-methyl-tridecanoyl-[acp] => H2O + Trans-2-methyl-Tridec-2-enoyl-[acyl-carrier protein] | cytosol | - | G_RTMO12345 | -
2-methyl-Tridecanoyl-[acp]:NAD+ trans-2-oxidoreductase | NADH + H+ + Trans-2-methyl-Tridec-2-enoyl-[acyl-carrier protein] => NAD+ + 2-methyl-Tridecanoyl-ACP(iso-C14:0ACP) | cytosol | - | G_RTMO12345 | -
3-oxo-2-methyl-pentadecanoyl-[acyl-carrier-protein] synthase (iso-C16:0) | Malonyl-[acyl-carrier + H+ + 2-methyl-Tridecanoyl-ACP(iso-C14:0ACP) => Acyl-carrier + CO2 + 3-oxo-2-methyl-pentadecanoyl-ACP | cytosol | - | G_RTMO12345 | -
3-oxoacyl-[acyl-carrier-protein] reductase (iso-C16:0) | NADPH + H+ + 3-oxo-2-methyl-pentadecanoyl-ACP => NADP+ + 3-Hydroxy-2-methyl-pentadecanoyl-[acp] | cytosol | - | G_RTMO12345 | -
3-hydroxy-methyl-acyl-[acyl-carrier-protein] dehydratase (iso-C16:0) | 3-Hydroxy-2-methyl-pentadecanoyl-[acp] => H2O + Trans-2-methyl-Pentadec-2-enoyl-[acyl-carrier protein] | cytosol | - | G_RTMO12345 | -
2-methyl-Pentadecanoyl-[acp]:NAD+ trans-2-oxidoreductase | NADH + H+ + Trans-2-methyl-Pentadec-2-enoyl-[acyl-carrier protein] => NAD+ + 2-Methyl-Pentadecanoyl-ACP(iso-C16:0ACP) | cytosol | - | G_RTMO12345 | -
2-Methyl-Pentadecanoyl-[acp]:NADP+ trans-2-oxidoreductase | NADPH + H+ + Trans-2-methyl-Pentadec-2-enoyl-[acyl-carrier protein] => NADP+ + 2-Methyl-Pentadecanoyl-ACP(iso-C16:0ACP) | cytosol | - | G_RTMO12345 | -
2-Methyl-Tridecanoyl-[acp]:NADP+ trans-2-oxidoreductase | NADPH + H+ + Trans-2-methyl-Tridec-2-enoyl-[acyl-carrier protein] => NADP+ + 2-methyl-Tridecanoyl-ACP(iso-C14:0ACP) | cytosol | - | G_RTMO12345 | -
2-Methyl-Undecanoyl-[acp]:NADP+ trans-2-oxidoreductase | NADPH + H+ + Trans-2-methyl-Undec-2-enoyl-[acyl-carrier protein] => NADP+ + 2-Methyl-Undecanoyl-ACP(iso-C12:0ACP) | cytosol | - | G_RTMO12345 | -
2-methyl-nonanoyl-[acp]:NADP+ trans-2-oxidoreductase | NADPH + H+ + Trans-2-methyl-Non-2-enoyl-[acyl-carrier protein] => NADP+ + 2-methyl-nonanoyl-ACP(iso-C10:0ACP) | cytosol | - | G_RTMO12345 | -
2-methyl-heptanoyl-[acp]:NADP+ trans-2-oxidoreductase | NADPH + H+ + Trans-2-methyl-Hept-2-enoyl-[acyl-carrier protein] => NADP+ + 2-methyl-heptanoyl-ACP(iso-C8:0ACP) | cytosol | - | G_RTMO12345 | -
2-methyl-pentanoyl-[acp]:NADp+ trans-2-oxidoreductase | NADPH + H+ + Trans-2-methyl-Pent-2-enoyl-[acyl-carrier protein] => NADP+ + 2-methyl-pentanoyl-ACP(iso-C65:0ACP) | cytosol | - | G_RTMO12345 | -
(3R)-3-Hydroxybutanoyl-[acyl-carrier-protein] hydro-lyase | 3-Hydroxyhexanoyl-[acp] => H2O + Trans-Hex-2-enoyl-[acyl-carrier protein] | cytosol | 2.3.1.85, 4.2.1.58, 2.3.1.86, 4.2.1.59, 2.3.1.- | G_RTMO12345 | -
hexanoyl-[acp]:NAD+ trans-2-oxidoreductase | NADPH + H+ + Trans-Hex-2-enoyl-[acyl-carrier protein] => Hexanoyl-ACP (n-C6:0ACP) + NADP+ | cytosol | 2.3.1.86 | G_RTMO05955 | -
hexanoyl-[acp]:NAD+ trans-2-oxidoreductase | NADH + H+ + Trans-Hex-2-enoyl-[acyl-carrier protein] => Hexanoyl-ACP (n-C6:0ACP) + NAD+ | cytosol | 2.3.1.- | G_RTMO06135 | -
(3R)-3-Hydroxybutanoyl-[acyl-carrier-protein] hydro-lyase | (3R)-3-Hydroxyoctanoyl-[acyl-carrier => trans-Oct-2-enoyl-[acp] + H2O | cytosol | 2.3.1.85, 4.2.1.58, 2.3.1.86, 4.2.1.61, 4.2.1.59, 2.3.1.- | G_RTMO12345 | -
octanoyl-[acp]:NAD+ trans-2-oxidoreductase | trans-Oct-2-enoyl-[acp] + NADH + H+ => Octanoyl-[acp] + NAD+ | cytosol | 1.3.1.9, 2.3.1.- | G_RTMO12345 | -
Enoyl-[acyl-carrier-protein] reductase (NADPH) (n-C8:0) | trans-Oct-2-enoyl-[acp] + NADPH + H+ => Octanoyl-[acp] + NADP+ | cytosol | 2.3.1.86 | G_RTMO12345 | -
(3R)-3-Hydroxybutanoyl-[acyl-carrier-protein] hydro-lyase | (3R)-3-Hydroxydecanoyl-[acyl-carrier => trans-Dec-2-enoyl-[acp] + H2O | cytosol | 2.3.1.85, 4.2.1.58, 4.2.1.60, 2.3.1.86, 4.2.1.61, 4.2.1.59, 2.3.1.- | G_RTMO12345 | -
decanoyl-[acp]:NAD+ trans-2-oxidoreductase | trans-Dec-2-enoyl-[acp] + NADH + H+ => Decanoyl-[acp] + NAD+ | cytosol | 1.3.1.9, 2.3.1.- | G_RTMO12345 | -
Enoyl-[acyl-carrier-protein] reductase (NADPH) (n-C10:0) | trans-Dec-2-enoyl-[acp] + NADPH + H+ => Decanoyl-[acp] + NADP+ | cytosol | 2.3.1.86 | G_RTMO12345 | -
(3R)-3-Hydroxybutanoyl-[acyl-carrier-protein] hydro-lyase | (R)-3-Hydroxydodecanoyl-[acp] => trans-Dodec-2-enoyl-[acp] + H2O | cytosol | 2.3.1.85, 4.2.1.58, 4.2.1.60, 2.3.1.86, 4.2.1.61, 4.2.1.59, 2.3.1.- | G_RTMO12345 | -
dodecanoyl-[acp]:NAD+ trans-2-oxidoreductase | trans-Dodec-2-enoyl-[acp] + NADH + H+ => Dodecanoyl-[acyl-carrier + NAD+ | cytosol | 1.3.1.9, 2.3.1.- | G_RTMO12345 | -
Enoyl-[acyl-carrier-protein] reductase (NADPH) (n-C12:0) | trans-Dodec-2-enoyl-[acp] + NADPH + H+ => Dodecanoyl-[acyl-carrier + NADP+ | cytosol | 2.3.1.86 | G_RTMO12345 | -
(3R)-3-Hydroxypalmitoyl-[acyl-carrier-protein] hydro-lyase | (3R)-3-Hydroxytetradecanoyl-[acyl-carrier => trans-Tetradec-2-enoyl-[acp] + H2O | cytosol | 2.3.1.85, 2.3.1.86, 4.2.1.61, 4.2.1.59, 2.3.1.- | G_RTMO12345 | -
tetradecanoyl-[acp]:NAD+ trans-2-oxidoreductase | trans-Tetradec-2-enoyl-[acp] + NADH + H+ => Tetradecanoyl-[acp] + NAD+ | cytosol | 1.3.1.9, 2.3.1.- | G_RTMO12345 | -
Enoyl-[acyl-carrier-protein] reductase (NADPH) (n-C14:0) | trans-Tetradec-2-enoyl-[acp] + NADPH + H+ => Tetradecanoyl-[acp] + NADP+ | cytosol | 2.3.1.86 | G_RTMO12345 | -
(3R)-3-hydroxypalmitoyl-[acyl-carrier-protein] hydro-lyase | (3R)-3-Hydroxypalmitoyl-[acyl-carrier => trans-Hexadec-2-enoyl-[acp] + H2O | cytosol | 2.3.1.85, 2.3.1.86, 4.2.1.61, 4.2.1.59, 2.3.1.- | G_RTMO12345 | -
hexadecanoyl-[acp]:NAD+ trans-2-oxidoreductase | trans-Hexadec-2-enoyl-[acp] + NADH + H+ => Hexadecanoyl-[acp] + NAD+ | cytosol | 1.3.1.9, 2.3.1.- | G_RTMO12345 | -
Enoyl-[acyl-carrier-protein] reductase (NADPH) (n-C16:0) | trans-Hexadec-2-enoyl-[acp] + NADPH + H+ => Hexadecanoyl-[acp] + NADP+ | cytosol | 1.3.1.10 | G_RTMO12345 | -